Biosynthesis of cofactors - Halioxenophilus aromaticivorans
KEGG pathway haro01240
Organism: Halioxenophilus aromaticivorans (Prokaryotes > Bacteria > other Gammaproteobacteria > Halioxenophilus)
Genes are placed on KEGG's reference pathway by orthology. The organism may not use every step.
Only part of this genome's gene assignments is listed here.
Class: Pathway map

## Heme biosynthesis, plants and bacteria, glutamate => heme (module M00121, complete in this genome)
(1) L-Glutamate => L-Glutamyl-tRNA(Glu). tRNA(Glu) + L-Glutamate + ATP <=> L-Glutamyl-tRNA(Glu) + Diphosphate + AMP (R05578, EC 6.1.1.17). Catalysed by glutamyl-tRNA synthetase: gltX (R50071_28610).
(2) L-Glutamyl-tRNA(Glu) => (S)-4-Amino-5-oxopentanoate. L-Glutamyl-tRNA(Glu) + NADPH + H+ <=> (S)-4-Amino-5-oxopentanoate + tRNA(Glu) + NADP+ (R04109, EC 1.2.1.70). Catalysed by glutamyl-tRNA reductase: hemA (R50071_36260).
(3) (S)-4-Amino-5-oxopentanoate => 5-Aminolevulinate. 5-Aminolevulinate <=> (S)-4-Amino-5-oxopentanoate (R02272, EC 5.4.3.8). Catalysed by glutamate-1-semialdehyde 2,1-aminomutase: hemL (R50071_09390).
(4) 5-Aminolevulinate => Porphobilinogen. 2 5-Aminolevulinate <=> Porphobilinogen + 2 H2O (R00036, EC 4.2.1.24). Catalysed by porphobilinogen synthase: hemB (R50071_09300).
(5) Porphobilinogen => Hydroxymethylbilane. 4 Porphobilinogen + H2O <=> Hydroxymethylbilane + 4 Ammonia (R00084, EC 2.5.1.61). Catalysed by hydroxymethylbilane synthase: hemC (R50071_45470).
(6) Hydroxymethylbilane => Uroporphyrinogen III. Hydroxymethylbilane <=> Uroporphyrinogen III + H2O (R03165, EC 4.2.1.75). Catalysed by uroporphyrinogen-III synthase: hemD (R50071_45460).
(7) Uroporphyrinogen III => Coproporphyrinogen III. Uroporphyrinogen III <=> Coproporphyrinogen III + 4 CO2 (R03197, EC 4.1.1.37). Catalysed by uroporphyrinogen decarboxylase: hemE (R50071_04000).
(8) Coproporphyrinogen III => Protoporphyrinogen IX. Coproporphyrinogen III + Oxygen <=> Protoporphyrinogen IX + 2 CO2 + 2 H2O (R03220, EC 1.3.3.3). Catalysed by coproporphyrinogen III oxidase: hemF (R50071_00420). Alternatively: Coproporphyrinogen III + 2 S-Adenosyl-L-methionine <=> Protoporphyrinogen IX + 2 CO2 + 2 L-Methionine + 2 5'-Deoxyadenosine (R06895, EC 1.3.98.3). Catalysed by oxygen-independent coproporphyrinogen III oxidase: hemN_1 (R50071_12130), hemN_2 (R50071_33220).
(9) Protoporphyrinogen IX => Protoporphyrin. Protoporphyrinogen IX + 3 Acceptor <=> Protoporphyrin + 3 Reduced acceptor (R12605, EC 1.3.99.-). Catalysed by protoporphyrinogen IX oxidase: hemJ (R50071_09410).
(10) Protoporphyrin => Heme. Protoporphyrin + Fe2+ <=> Heme + 2 H+ (R00310, EC 4.98.1.1). Catalysed by protoporphyrin/coproporphyrin ferrochelatase: hemH (R50071_26820).

## Pyridoxal phosphate biosynthesis, erythrose-4P => pyridoxal-P (module M00124, complete in this genome)
(1) D-Erythrose 4-phosphate <=> 4-Phospho-D-erythronate. D-Erythrose 4-phosphate + NAD+ + H2O <=> 4-Phospho-D-erythronate + NADH + H+ (R01825, EC 1.2.1.72). Catalysed by D-erythrose 4-phosphate dehydrogenase: epd (R50071_04220).
(2) 4-Phospho-D-erythronate <=> 2-Oxo-3-hydroxy-4-phosphobutanoate. 4-Phospho-D-erythronate + NAD+ <=> 2-Oxo-3-hydroxy-4-phosphobutanoate + NADH + H+ (R04210, EC 1.1.1.290). Catalysed by erythronate-4-phosphate dehydrogenase: pdxB (R50071_33380).
(3) 2-Oxo-3-hydroxy-4-phosphobutanoate <=> O-Phospho-4-hydroxy-L-threonine. O-Phospho-4-hydroxy-L-threonine + 2-Oxoglutarate <=> 2-Oxo-3-hydroxy-4-phosphobutanoate + L-Glutamate (R05085, EC 2.6.1.52). Catalysed by phosphoserine aminotransferase: R50071_26450.
(4) O-Phospho-4-hydroxy-L-threonine => 2-Amino-3-oxo-4-phosphonooxybutyrate. O-Phospho-4-hydroxy-L-threonine + NAD+ <=> 2-Amino-3-oxo-4-phosphonooxybutyrate + NADH + H+ (R05681, EC 1.1.1.262). Catalysed by 4-hydroxythreonine-4-phosphate dehydrogenase: pdxA (R50071_09170).
(5) 2-Amino-3-oxo-4-phosphonooxybutyrate => 3-Amino-2-oxopropyl phosphate. 2-Amino-3-oxo-4-phosphonooxybutyrate <=> 3-Amino-2-oxopropyl phosphate + CO2 (R07406, EC 1.1.1.262). Catalysed by 4-hydroxythreonine-4-phosphate dehydrogenase: pdxA.
(6) 3-Amino-2-oxopropyl phosphate => Pyridoxine phosphate. Reaction R05838.
(7) Pyridoxine phosphate => Pyridoxal phosphate. Pyridoxine phosphate + Oxygen <=> Hydrogen peroxide + Pyridoxal phosphate (R00278, EC 1.4.3.5). Catalysed by pyridoxamine 5'-phosphate oxidase: pdxH (R50071_32660).

## Pyrimidine ribonucleotide biosynthesis, UMP => UDP/UTP,CDP/CTP (module M00052, complete in this genome)
(1) UMP <=> UDP. ATP + UMP <=> ADP + UDP (R00158, EC 2.7.4.22). Catalysed by uridylate kinase: pyrH (R50071_13800).
(2) UDP <=> UTP. ATP + UDP <=> ADP + UTP (R00156, EC 2.7.4.6). Catalysed by nucleoside-diphosphate kinase: ndk (R50071_18300).
(3) UTP => CTP. ATP + UTP + Ammonia <=> ADP + Orthophosphate + CTP (R00571, EC 6.3.4.2). Catalysed by CTP synthase: R50071_31750. Alternatively: ATP + UTP + L-Glutamine + H2O <=> ADP + Orthophosphate + CTP + L-Glutamate (R00573, EC 6.3.4.2). Catalysed by CTP synthase: R50071_31750.
(4) CTP <=> CDP. ATP + CDP <=> ADP + CTP (R00570, EC 2.7.4.6). Catalysed by nucleoside-diphosphate kinase: ndk.

## Biotin biosynthesis, pimeloyl-ACP/CoA => biotin (module M00123, complete in this genome)
(1) Pimeloyl-[acyl-carrier protein] => 8-Amino-7-oxononanoate. Pimeloyl-[acyl-carrier protein] + L-Alanine <=> 8-Amino-7-oxononanoate + Acyl-carrier protein + CO2 (R10124, EC 2.3.1.47). Catalysed by 8-amino-7-oxononanoate synthase: bioF (R50071_11340).
(2) New starting compound: Pimeloyl-CoA => 8-Amino-7-oxononanoate. Pimeloyl-CoA + L-Alanine <=> 8-Amino-7-oxononanoate + CoA + CO2 (R03210, EC 2.3.1.47). Catalysed by 8-amino-7-oxononanoate synthase: bioF.
(3) 8-Amino-7-oxononanoate => 7,8-Diaminononanoate. S-Adenosyl-L-methionine + 8-Amino-7-oxononanoate <=> S-Adenosyl-4-methylthio-2-oxobutanoate + 7,8-Diaminononanoate (R03231, EC 2.6.1.62). Catalysed by adenosylmethionine---8-amino-7-oxononanoate aminotransferase: bioA (R50071_27960).
(4) 7,8-Diaminononanoate => Dethiobiotin. ATP + 7,8-Diaminononanoate + CO2 <=> ADP + Orthophosphate + Dethiobiotin (R03182, EC 6.3.3.3). Catalysed by dethiobiotin synthetase: bioD (R50071_11360).
(5) Dethiobiotin => Biotin. Dethiobiotin + Sulfur donor + 2 S-Adenosyl-L-methionine + 2 e- + 2 H+ <=> Biotin + 2 L-Methionine + 2 5'-Deoxyadenosine (R01078, EC 2.8.1.6). Catalysed by biotin synthase: bioB (R50071_11330).

## Lipoic acid biosynthesis, plants and bacteria, octanoyl-ACP => dihydrolipoyl-E2/H (module M00881, complete in this genome)
(1) Octanoyl-[acp] => [Lipoyl-carrier protein E2]-N6-octanoyl-L-lysine. Octanoyl-[acp] + Lipoyl-carrier protein E2 <=> [Lipoyl-carrier protein E2]-N6-octanoyl-L-lysine + Acyl-carrier protein (R12427, EC 2.3.1.181). Catalysed by lipoyl(octanoyl) transferase: lipB (R50071_06530).
(2) [Lipoyl-carrier protein E2]-N6-octanoyl-L-lysine => Enzyme N6-(dihydrolipoyl)lysine. [Lipoyl-carrier protein E2]-N6-octanoyl-L-lysine + [Fe-S] cluster scaffold protein carrying a [4Fe-4S]2+ cluster + 2 S-Adenosyl-L-methionine + 2 Reduced [2Fe-2S] ferredoxin + 8 H+ <=> Enzyme N6-(dihydrolipoyl)lysine + [Fe-S] cluster scaffold protein + 2 Hydrogen sulfide + 4 Fe2+ + 2 L-Methionine + 2 5'-Deoxyadenosine + 2 Oxidized [2Fe-2S] ferredoxin (R12423, EC 2.8.1.8). Catalysed by lipoyl synthase: lipA (R50071_06540).
(3) From the substrate of step 1: Octanoyl-[acp] => [Glycine cleavage system H]-N6-octanoyl-L-lysine. Octanoyl-[acp] + Glycine cleavage system H <=> [Glycine cleavage system H]-N6-octanoyl-L-lysine + Acyl-carrier protein (R12428, EC 2.3.1.181). Catalysed by lipoyl(octanoyl) transferase: lipB.
(4) [Glycine cleavage system H]-N6-octanoyl-L-lysine => Dihydrolipoylprotein. [Glycine cleavage system H]-N6-octanoyl-L-lysine + [Fe-S] cluster scaffold protein carrying a [4Fe-4S]2+ cluster + 2 S-Adenosyl-L-methionine + 2 Reduced [2Fe-2S] ferredoxin + 8 H+ <=> Dihydrolipoylprotein + [Fe-S] cluster scaffold protein + 2 Hydrogen sulfide + 4 Fe2+ + 2 L-Methionine + 2 5'-Deoxyadenosine + 2 Oxidized [2Fe-2S] ferredoxin (R12424, EC 2.8.1.8). Catalysed by lipoyl synthase: lipA.

## Adenine ribonucleotide biosynthesis, IMP => ADP,ATP (module M00049, complete in this genome)
(1) IMP => N6-(1,2-Dicarboxyethyl)-AMP. Reaction R01135.
(2) N6-(1,2-Dicarboxyethyl)-AMP => AMP. N6-(1,2-Dicarboxyethyl)-AMP <=> Fumarate + AMP (R01083, EC 4.3.2.2). Catalysed by adenylosuccinate lyase: purB (R50071_23850).
(3) AMP => ADP. ATP + AMP <=> 2 ADP (R00127, EC 2.7.4.3). Catalysed by adenylate kinase: adk (R50071_28130).
(4) ADP => ATP. ATP + NDP <=> ADP + Nucleoside triphosphate (R00331, EC 2.7.4.6). Catalysed by nucleoside-diphosphate kinase: ndk.

## Pantothenate biosynthesis, valine/L-aspartate => pantothenate (module M00119, complete in this genome)
(1) L-Valine <=> 3-Methyl-2-oxobutanoic acid. L-Valine + 2-Oxoglutarate <=> 3-Methyl-2-oxobutanoic acid + L-Glutamate (R01214, EC 2.6.1.42). Catalysed by branched-chain amino acid aminotransferase: ilvE (R50071_43080).
(2) 3-Methyl-2-oxobutanoic acid => 2-Dehydropantoate. 5,10-Methylenetetrahydrofolate + 3-Methyl-2-oxobutanoic acid + H2O <=> Tetrahydrofolate + 2-Dehydropantoate (R01226, EC 2.1.2.11). Catalysed by 3-methyl-2-oxobutanoate hydroxymethyltransferase: panB (R50071_12740).
(3) 2-Dehydropantoate => (R)-Pantoate. Reaction R02472.
(4) New starting compound: L-Aspartate => beta-Alanine. Reaction R00489.
(5) (R)-Pantoate + beta-Alanine => Pantothenate. ATP + (R)-Pantoate + beta-Alanine <=> AMP + Diphosphate + Pantothenate (R02473, EC 6.3.2.1). Catalysed by pantoate--beta-alanine ligase: panC (R50071_10580).

## Glutathione biosynthesis, glutamate => glutathione (module M00118, complete in this genome)
(1) L-Glutamate => gamma-L-Glutamyl-L-cysteine. ATP + L-Glutamate + L-Cysteine <=> ADP + Orthophosphate + gamma-L-Glutamyl-L-cysteine (R00894, EC 6.3.2.2). Catalysed by glutamate---cysteine ligase: gshA (R50071_47870).
(2) gamma-L-Glutamyl-L-cysteine => Glutathione. ATP + gamma-L-Glutamyl-L-cysteine + Glycine <=> ADP + Orthophosphate + Glutathione (R00497, EC 6.3.2.3). Catalysed by glutathione synthase: gshB (R50071_04640).

## Thiamine biosynthesis, prokaryotes, AIR (+ DXP/glycine) => TMP/TPP (module M00895, partly present)
(1) Sulfur-carrier protein => Adenylyl-[sulfur-carrier protein]. Reaction R07459.
(2) Adenylyl-[sulfur-carrier protein] => Thiocarboxy-[sulfur-carrier protein]. [Enzyme]-S-sulfanylcysteine + Adenylyl-[sulfur-carrier protein] + Reduced acceptor <=> AMP + Thiocarboxy-[sulfur-carrier protein] + [Enzyme]-cysteine + Acceptor (R07461, EC 2.8.1.4). Catalysed by tRNA uracil 4-sulfurtransferase: thiI (R50071_45670).
(3) New starting compound: Glycine => Iminoglycine. Glycine + Oxygen <=> Iminoglycine + Hydrogen peroxide (R07463, EC 1.4.3.19). Catalysed by glycine oxidase: thiO (R50071_11380).
(4) 1-Deoxy-D-xylulose 5-phosphate + Iminoglycine + Thiocarboxy-[sulfur-carrier protein] => 2-[(2R,5Z)-2-Carboxy-4-methylthiazol-5(2H)-ylidene]ethyl phosphate. 1-Deoxy-D-xylulose 5-phosphate + Iminoglycine + Thiocarboxy-[sulfur-carrier protein] <=> 2-[(2R,5Z)-2-Carboxy-4-methylthiazol-5(2H)-ylidene]ethyl phosphate + Sulfur-carrier protein + 2 H2O (R10247, EC 2.8.1.10). Catalysed by thiazole synthase: R50071_11400.
(5) 2-[(2R,5Z)-2-Carboxy-4-methylthiazol-5(2H)-ylidene]ethyl phosphate => 2-(2-Carboxy-4-methylthiazol-5-yl)ethyl phosphate. Reaction R09977.
(6) New starting compound: Aminoimidazole ribotide => 4-Amino-2-methyl-5-(phosphooxymethyl)pyrimidine. Aminoimidazole ribotide + S-Adenosyl-L-methionine <=> 4-Amino-2-methyl-5-(phosphooxymethyl)pyrimidine + 5'-Deoxyadenosine + L-Methionine + Formate + CO (R03472, EC 4.1.99.17). Catalysed by phosphomethylpyrimidine synthase: thiC (R50071_11370).
(7) 4-Amino-2-methyl-5-(phosphooxymethyl)pyrimidine => 4-Amino-5-hydroxymethyl-2-methylpyrimidine diphosphate. ATP + 4-Amino-2-methyl-5-(phosphooxymethyl)pyrimidine <=> ADP + 4-Amino-5-hydroxymethyl-2-methylpyrimidine diphosphate (R04509, EC 2.7.4.7). Catalysed by hydroxymethylpyrimidine kinase / phosphomethylpyrimidine kinase / thiamine-phosphate diphosphorylase: thiE (R50071_11410).
(8) 4-Amino-5-hydroxymethyl-2-methylpyrimidine diphosphate + 2-(2-Carboxy-4-methylthiazol-5-yl)ethyl phosphate => Thiamin monophosphate. 4-Amino-5-hydroxymethyl-2-methylpyrimidine diphosphate + 2-(2-Carboxy-4-methylthiazol-5-yl)ethyl phosphate <=> Thiamin monophosphate + Diphosphate + CO2 (R10712, EC 2.5.1.3). Catalysed by hydroxymethylpyrimidine kinase / phosphomethylpyrimidine kinase / thiamine-phosphate diphosphorylase: thiE.
(9) Thiamin monophosphate => Thiamin diphosphate. ATP + Thiamin monophosphate <=> ADP + Thiamin diphosphate (R00617, EC 2.7.4.16). Catalysed by thiamine-monophosphate kinase: thiL (R50071_09480).

## NAD biosynthesis, aspartate => quinolinate => NAD (module M00115, partly present)
(1) L-Aspartate => Iminoaspartate. L-Aspartate + Oxygen <=> Iminoaspartate + Hydrogen peroxide (R00481, EC 1.4.3.16). Catalysed by L-aspartate oxidase: nadB (R50071_28300).
(2) Iminoaspartate => Quinolinate. Quinolinate + 2 H2O + Orthophosphate <=> Iminoaspartate + Glycerone phosphate (R04292, EC 2.5.1.72). Catalysed by quinolinate synthase: nadA (R50071_26010).
(3) Quinolinate => Nicotinate D-ribonucleotide. Nicotinate D-ribonucleotide + Diphosphate + CO2 <=> Quinolinate + 5-Phospho-alpha-D-ribose 1-diphosphate (R03348, EC 2.4.2.19). Catalysed by nicotinate-nucleotide pyrophosphorylase (carboxylating): nadC_1 (R50071_14640), nadC_2 (R50071_44670).
(4) Nicotinate D-ribonucleotide => Deamino-NAD+. ATP + Nicotinate D-ribonucleotide <=> Diphosphate + Deamino-NAD+ (R03005, EC 2.7.7.18). Catalysed by nicotinate-nucleotide adenylyltransferase: nadD (R50071_06440).
(5) Deamino-NAD+ => NAD+. Reaction R00189 or R00257.

## F420 biosynthesis, archaea (module M00378, partly present)
(1) 5-Amino-6-(1-D-ribitylamino)uracil => 5-Amino-5-(4-hydroxybenzyl)-6-(D-ribitylimino)-5,6-dihydrouracil. Reaction R12161.
(2) 5-Amino-5-(4-hydroxybenzyl)-6-(D-ribitylimino)-5,6-dihydrouracil => 7,8-Didemethyl-8-hydroxy-5-deazariboflavin. Reaction R12162.
(3) New starting compound: (2S)-2-Phospholactate => (2S)-Lactyl-2-diphospho-5'-guanosine. (2S)-2-Phospholactate + GTP <=> (2S)-Lactyl-2-diphospho-5'-guanosine + Diphosphate (R09397, EC 2.7.7.68). Catalysed by 2-phospho-L-lactate/phosphoenolpyruvate guanylyltransferase: cofC (R50071_29810).
(4) (2S)-Lactyl-2-diphospho-5'-guanosine + 7,8-Didemethyl-8-hydroxy-5-deazariboflavin => Coenzyme F420-0. 7,8-Didemethyl-8-hydroxy-5-deazariboflavin + (2S)-Lactyl-2-diphospho-5'-guanosine <=> Coenzyme F420-0 + GMP (R09398, EC 2.7.8.28). Catalysed by LPPG:FO 2-phospho-L-lactate transferase: cofD (R50071_28470).
(5) Coenzyme F420-0 => Coenzyme F420-1. Coenzyme F420-0 + GTP + L-Glutamate <=> Coenzyme F420-1 + GDP + Orthophosphate (R09399, EC 6.3.2.31). Catalysed by coenzyme F420-0:L-glutamate ligase / coenzyme F420-1:gamma-L-glutamate ligase: cofE (R50071_29830).
(6) Coenzyme F420-1 => Coenzyme F420. Coenzyme F420-1 + GTP + L-Glutamate <=> Coenzyme F420 + GDP + Orthophosphate (R09400, EC 6.3.2.34). Catalysed by coenzyme F420-0:L-glutamate ligase / coenzyme F420-1:gamma-L-glutamate ligase: cofE.

## Molybdenum cofactor biosynthesis, GTP => molybdenum cofactor (module M00880, partly present)
(1) GTP => (8S)-3',8-Cyclo-7,8-dihydroguanosine 5'-triphosphate. GTP + S-Adenosyl-L-methionine + Reduced acceptor <=> (8S)-3',8-Cyclo-7,8-dihydroguanosine 5'-triphosphate + 5'-Deoxyadenosine + L-Methionine + Acceptor (R09394, EC 4.1.99.22). Catalysed by GTP 3',8-cyclase: moaA (R50071_32040).
(2) (8S)-3',8-Cyclo-7,8-dihydroguanosine 5'-triphosphate => Precursor Z. (8S)-3',8-Cyclo-7,8-dihydroguanosine 5'-triphosphate + H2O <=> Precursor Z + Diphosphate (R11372, EC 4.6.1.17). Catalysed by cyclic pyranopterin monophosphate synthase: moaC (R50071_16400).
(3) Precursor Z => Molybdopterin. Precursor Z + 2 Thiocarboxy-[sulfur-carrier protein] <=> Molybdopterin + 2 Sulfur-carrier protein (R09395, EC 2.8.1.12). Catalysed by molybdopterin synthase catalytic subunit: moaE (R50071_16380).
(4) Molybdopterin => Adenylated molybdopterin. ATP + Molybdopterin <=> Diphosphate + Adenylated molybdopterin (R09726, EC 2.7.7.75). Catalysed by molybdopterin adenylyltransferase: moaB (R50071_32050).
(5) Adenylated molybdopterin => Molybdoenzyme molybdenum cofactor. Reaction R09735.

## Further reactions
- Uroporphyrinogen III => Precorrin 2. 2 S-Adenosyl-L-methionine + Uroporphyrinogen III <=> 2 S-Adenosyl-L-homocysteine + Precorrin 2 (R03194, EC 2.1.1.107). Catalysed by uroporphyrin-III C-methyltransferase: cobA (R50071_32020).
- 3-Ketoglutaryl-[acp] methyl ester => 3-Hydroxyglutaryl-[acp] methyl ester. 3-Ketoglutaryl-[acp] methyl ester + NADPH + H+ <=> 3-Hydroxyglutaryl-[acp] methyl ester + NADP+ (R10116, EC 1.1.1.100). Catalysed by 3-oxoacyl-[acyl-carrier protein] reductase: R50071_36990.
- 3-Hydroxyglutaryl-[acp] methyl ester => Enoylglutaryl-[acp] methyl ester. 3-Hydroxyglutaryl-[acp] methyl ester <=> Enoylglutaryl-[acp] methyl ester + H2O (R10117, EC 4.2.1.59). Catalysed by 3-hydroxyacyl-[acyl-carrier-protein] dehydratase: fabZ (R50071_13890).
- 3-Ketopimeloyl-[acp] methyl ester => 3-Hydroxypimeloyl-[acp] methyl ester. 3-Ketopimeloyl-[acp] methyl ester + NADPH + H+ <=> 3-Hydroxypimeloyl-[acp] methyl ester + NADP+ (R10120, EC 1.1.1.100). Catalysed by 3-oxoacyl-[acyl-carrier protein] reductase: R50071_36990.
- 3-Hydroxypimeloyl-[acp] methyl ester => Enoylpimeloyl-[acp] methyl ester. 3-Hydroxypimeloyl-[acp] methyl ester <=> Enoylpimeloyl-[acp] methyl ester + H2O (R10121, EC 4.2.1.59). Catalysed by 3-hydroxyacyl-[acyl-carrier-protein] dehydratase: fabZ.
- GTP => 2,5-Diamino-6-(5-phospho-D-ribosylamino)pyrimidin-4(3H)-one. GTP + 4 H2O <=> Formate + 2,5-Diamino-6-(5-phospho-D-ribosylamino)pyrimidin-4(3H)-one + 2 Orthophosphate (R00425, EC 3.5.4.25). Catalysed by GTP cyclohydrolase II: ribA (R50071_09510); 3,4-dihydroxy 2-butanone 4-phosphate synthase / GTP cyclohydrolase II: ribBA (R50071_09450).
- 2,5-Diamino-6-(5-phospho-D-ribosylamino)pyrimidin-4(3H)-one => 5-Amino-6-(5'-phosphoribosylamino)uracil. 2,5-Diamino-6-(5-phospho-D-ribosylamino)pyrimidin-4(3H)-one + H2O <=> 5-Amino-6-(5'-phosphoribosylamino)uracil + Ammonia (R03459, EC 3.5.4.26). Catalysed by diaminohydroxyphosphoribosylaminopyrimidine deaminase / 5-amino-6-(5-phosphoribosylamino)uracil reductase: ribD (R50071_09430).
- 5-Amino-6-(5'-phosphoribosylamino)uracil => 5-Amino-6-(5'-phospho-D-ribitylamino)uracil. 5-Amino-6-(5'-phospho-D-ribitylamino)uracil + NADP+ <=> 5-Amino-6-(5'-phosphoribosylamino)uracil + NADPH + H+ (R03458, EC 1.1.1.193). Catalysed by diaminohydroxyphosphoribosylaminopyrimidine deaminase / 5-amino-6-(5-phosphoribosylamino)uracil reductase: ribD.
- D-Ribulose 5-phosphate => L-3,4-Dihydroxybutan-2-one 4-phosphate. D-Ribulose 5-phosphate <=> L-3,4-Dihydroxybutan-2-one 4-phosphate + Formate (R07281, EC 4.1.99.12). Catalysed by 3,4-dihydroxy 2-butanone 4-phosphate synthase / GTP cyclohydrolase II: ribBA.
- 5-Amino-6-(1-D-ribitylamino)uracil + L-3,4-Dihydroxybutan-2-one 4-phosphate => 6,7-Dimethyl-8-(D-ribityl)lumazine. 5-Amino-6-(1-D-ribitylamino)uracil + L-3,4-Dihydroxybutan-2-one 4-phosphate <=> 6,7-Dimethyl-8-(D-ribityl)lumazine + 2 H2O + Orthophosphate (R04457, EC 2.5.1.78). Catalysed by 6,7-dimethyl-8-ribityllumazine synthase: ribE (R50071_09460).
- Demethylmenaquinol => Menaquinol. Demethylmenaquinol + S-Adenosyl-L-methionine <=> Menaquinol + S-Adenosyl-L-homocysteine (R09736, EC 2.1.1.163). Catalysed by demethylmenaquinone methyltransferase / 2-methoxy-6-polyprenyl-1,4-benzoquinol methylase: ubiE (R50071_47060).
- 4-Hydroxybenzoate + all-trans-Polyprenyl diphosphate => 4-Hydroxy-3-polyprenylbenzoate. all-trans-Polyprenyl diphosphate + 4-Hydroxybenzoate <=> 4-Hydroxy-3-polyprenylbenzoate + Diphosphate (R05000, EC 2.5.1.39). Catalysed by 4-hydroxybenzoate polyprenyltransferase: ubiA (R50071_01270).
- 4-Hydroxy-3-polyprenylbenzoate => 2-Polyprenylphenol. 2-Polyprenylphenol + CO2 <=> 4-Hydroxy-3-polyprenylbenzoate (R04985, EC 4.1.1.98). Catalysed by 4-hydroxy-3-polyprenylbenzoate decarboxylase: ubiD (R50071_04840).
- 2-Polyprenyl-6-methoxyphenol => 2-Methoxy-6-all-trans-polyprenyl-1,4-benzoquinol. 2-Polyprenyl-6-methoxyphenol + Oxygen <=> 2-Methoxy-6-all-trans-polyprenyl-1,4-benzoquinol + H2O (R12658, EC 1.14.13.-). Catalysed by 2-octaprenyl-6-methoxyphenol hydroxylase: ubiH (R50071_46730).
- 2-Methoxy-6-all-trans-polyprenyl-1,4-benzoquinol => 5-Methoxy-2-methyl-3-(all-trans-polyprenyl)benzene-1,4-diol. S-Adenosyl-L-methionine + 2-Methoxy-6-all-trans-polyprenyl-1,4-benzoquinol <=> S-Adenosyl-L-homocysteine + 5-Methoxy-2-methyl-3-(all-trans-polyprenyl)benzene-1,4-diol (R09737, EC 2.1.1.201). Catalysed by demethylmenaquinone methyltransferase / 2-methoxy-6-polyprenyl-1,4-benzoquinol methylase: ubiE.
- Cob(II)yrinate a,c diamide => Adenosyl cobyrinate a,c diamide. 2 ATP + 2 Cob(II)yrinate a,c diamide + [Reduced NADPH---hemoprotein reductase] <=> 2 Triphosphate + 2 Adenosyl cobyrinate a,c diamide + [Oxidized NADPH---hemoprotein reductase] (R12184, EC 2.5.1.17). Catalysed by cob(I)alamin adenosyltransferase: cobO (R50071_21470).
- Coproporphyrin III => Fe-coproporphyrin III. Fe-coproporphyrin III + 2 H+ <=> Coproporphyrin III + Fe2+ (R11329, EC 4.99.1.9). Catalysed by protoporphyrin/coproporphyrin ferrochelatase: hemH.
- 7,8-Dihydroneopterin => 6-(Hydroxymethyl)-7,8-dihydropterin. 7,8-Dihydroneopterin <=> Glycolaldehyde + 6-(Hydroxymethyl)-7,8-dihydropterin (R03504, EC 4.1.2.25). Catalysed by 7,8-dihydroneopterin aldolase/epimerase/oxygenase: folB (R50071_09050).
- 6-(Hydroxymethyl)-7,8-dihydropterin => Dihydropteroate. 6-(Hydroxymethyl)-7,8-dihydropterin + 4-Aminobenzoate <=> Dihydropteroate + H2O (R03066, EC 2.5.1.15). Catalysed by dihydropteroate synthase: folP (R50071_09590).
- 6-Hydroxymethyl-7,8-dihydropterin diphosphate => Dihydropteroate. 6-Hydroxymethyl-7,8-dihydropterin diphosphate + 4-Aminobenzoate <=> Diphosphate + Dihydropteroate (R03067, EC 2.5.1.15). Catalysed by dihydropteroate synthase: folP.
- Dihydropteroate => Dihydrofolate. ATP + Dihydropteroate + L-Glutamate <=> ADP + Orthophosphate + Dihydrofolate (R02237, EC 6.3.2.12, 6.3.2.17). Catalysed by dihydrofolate synthase / folylpolyglutamate synthase: folC (R50071_25430).
- D-Glucose 1-phosphate => UDP-glucose. UTP + D-Glucose 1-phosphate <=> Diphosphate + UDP-glucose (R00289, EC 2.7.7.9). Catalysed by UTP--glucose-1-phosphate uridylyltransferase: galU (R50071_41020).
- Pantetheine 4'-phosphate => Dephospho-CoA. ATP + Pantetheine 4'-phosphate <=> Diphosphate + Dephospho-CoA (R03035, EC 2.7.7.3). Catalysed by pantetheine-phosphate adenylyltransferase: coaD (R50071_01640).
- Thiamin monophosphate => Thiamine. Thiamin monophosphate + H2O <=> Thiamine + Orthophosphate (R02135, EC 3.1.3.1). Catalysed by alkaline phosphatase: R50071_40850.
- L-Glutamine => Carbamoyl phosphate. 2 ATP + L-Glutamine + HCO3- + H2O <=> 2 ADP + Orthophosphate + L-Glutamate + Carbamoyl phosphate (R00575, EC 6.3.5.5). Catalysed by carbamoyl-phosphate synthase large subunit: carB (R50071_38590); carbamoyl-phosphate synthase small subunit: carA (R50071_38600).
- N-Carbamoyl-L-aspartate => (S)-Dihydroorotate. (S)-Dihydroorotate + H2O <=> N-Carbamoyl-L-aspartate (R01993, EC 3.5.2.3). Catalysed by dihydroorotase: pyrC (R50071_15170).
- Orotate + 5-Phospho-alpha-D-ribose 1-diphosphate => Orotidine 5'-phosphate. Orotidine 5'-phosphate + Diphosphate <=> Orotate + 5-Phospho-alpha-D-ribose 1-diphosphate (R01870, EC 2.4.2.10). Catalysed by orotate phosphoribosyltransferase: pyrE (R50071_01530).
- Orotidine 5'-phosphate => UMP. Orotidine 5'-phosphate <=> UMP + CO2 (R00965, EC 4.1.1.23). Catalysed by orotidine-5'-phosphate decarboxylase: pyrF (R50071_19740).
- Dephospho-CoA => CoA. ATP + Dephospho-CoA <=> ADP + CoA (R00130, EC 2.7.1.24). Catalysed by dephospho-CoA kinase: coaE (R50071_14480).
- 8-Amino-7-(carboxyamino)nonanoate => Dethiobiotin. 8-Amino-7-(carboxyamino)nonanoate + ATP <=> Dethiobiotin + ADP + Orthophosphate (R12934, EC 6.3.3.3). Catalysed by dethiobiotin synthetase: bioD.
- 5,10-Methylenetetrahydrofolate <=> 5,10-Methenyltetrahydrofolate. 5,10-Methylenetetrahydrofolate + NADP+ <=> 5,10-Methenyltetrahydrofolate + NADPH (R01220, EC 1.5.1.5). Catalysed by methylenetetrahydrofolate dehydrogenase (NADP+) / methenyltetrahydrofolate cyclohydrolase: folD (R50071_22910).
- 5,10-Methenyltetrahydrofolate <=> 10-Formyltetrahydrofolate. 5,10-Methenyltetrahydrofolate + H2O <=> 10-Formyltetrahydrofolate + H+ (R01655, EC 3.5.4.9). Catalysed by methylenetetrahydrofolate dehydrogenase (NADP+) / methenyltetrahydrofolate cyclohydrolase: folD.
- 7,8-Dihydroneopterin 3'-triphosphate => 7,8-Dihydroneopterin. 7,8-Dihydroneopterin 3'-triphosphate + 3 H2O <=> 7,8-Dihydroneopterin + 3 Orthophosphate (R04620, EC 3.1.3.1). Catalysed by alkaline phosphatase: R50071_40850.
- Chorismate => 4-Amino-4-deoxychorismate. Chorismate + L-Glutamine <=> 4-Amino-4-deoxychorismate + L-Glutamate (R01716, EC 2.6.1.85). Catalysed by para-aminobenzoate synthetase component I: pabB (R50071_23810).
- Heme => Heme O. Heme + H2O + trans,trans-Farnesyl diphosphate <=> Heme O + Diphosphate (R07411, EC 2.5.1.141). Catalysed by heme o synthase: cyoE_1 (R50071_00210), cyoE_2 (R50071_39140).
- GTP => 7,8-Dihydroneopterin 3'-triphosphate. GTP + H2O <=> 7,8-Dihydroneopterin 3'-triphosphate + Formate (R00424, EC 3.5.4.16). Catalysed by GTP cyclohydrolase IA: folE (R50071_28040).
- 7,8-Dihydroneopterin 3'-triphosphate => 6-Pyruvoyltetrahydropterin. 7,8-Dihydroneopterin 3'-triphosphate <=> 6-Pyruvoyltetrahydropterin + Triphosphate (R04286, EC 4.2.3.12). Catalysed by 6-pyruvoyltetrahydropterin/6-carboxytetrahydropterin synthase: R50071_14880.
- 4-Methyl-5-(2-phosphooxyethyl)thiazole + 4-Amino-5-hydroxymethyl-2-methylpyrimidine diphosphate => Thiamin monophosphate. 4-Amino-5-hydroxymethyl-2-methylpyrimidine diphosphate + 4-Methyl-5-(2-phosphooxyethyl)thiazole <=> Diphosphate + Thiamin monophosphate (R03223, EC 2.5.1.3). Catalysed by hydroxymethylpyrimidine kinase / phosphomethylpyrimidine kinase / thiamine-phosphate diphosphorylase: thiE.
- Tetrahydrofolate <=> THF-L-glutamate. ATP + Tetrahydrofolate + L-Glutamate <=> ADP + Orthophosphate + THF-L-glutamate (R00942, EC 6.3.2.17). Catalysed by dihydrofolate synthase / folylpolyglutamate synthase: folC.
- 4-Amino-5-hydroxymethyl-2-methylpyrimidine => 4-Amino-2-methyl-5-(phosphooxymethyl)pyrimidine. ATP + 4-Amino-5-hydroxymethyl-2-methylpyrimidine <=> ADP + 4-Amino-2-methyl-5-(phosphooxymethyl)pyrimidine (R03471, EC 2.7.1.49). Catalysed by hydroxymethylpyrimidine kinase / phosphomethylpyrimidine kinase / thiamine-phosphate diphosphorylase: thiE.
- Enzyme N6-(dihydrolipoyl)lysine <=> Enzyme N6-(lipoyl)lysine. Enzyme N6-(dihydrolipoyl)lysine + NAD+ <=> Enzyme N6-(lipoyl)lysine + NADH + H+ (R07618, EC 1.8.1.4). Catalysed by dihydrolipoyl dehydrogenase: lpdA_1 (R50071_32450), lpdA_2 (R50071_35420).
- L-Methionine => S-Adenosyl-L-methionine. Orthophosphate + Diphosphate + S-Adenosyl-L-methionine <=> ATP + L-Methionine + H2O (R00177, EC 2.5.1.6). Catalysed by S-adenosylmethionine synthetase: metK (R50071_04370).
- Cob(I)alamin => Cobamide coenzyme. ATP + Cob(I)alamin <=> Triphosphate + Cobamide coenzyme (R01492, EC 2.5.1.17). Catalysed by cob(I)alamin adenosyltransferase: cobO.
- THF-polyglutamate <=> THF-polyglutamate. ATP + THF-polyglutamate(n) + L-Glutamate <=> ADP + Orthophosphate + THF-polyglutamate(n+1) (R04241, EC 6.3.2.17). Catalysed by dihydrofolate synthase / folylpolyglutamate synthase: folC.

## Other genes on the map
- folK (R50071_12720): 2-amino-4-hydroxy-6-hydroxymethyldihydropteridine diphosphokinase [K00950; EC 2.7.6.3]

## Modules complete in this genome
- Adenine ribonucleotide biosynthesis, IMP => ADP,ATP (M00049)
- Pyrimidine ribonucleotide biosynthesis, UMP => UDP/UTP,CDP/CTP (M00052)
- Ubiquinone biosynthesis, prokaryotes, chorismate (+ polyprenyl-PP) => ubiquinol (M00117)
- Glutathione biosynthesis, glutamate => glutathione (M00118)
- Pantothenate biosynthesis, valine/L-aspartate => pantothenate (M00119)
- Coenzyme A biosynthesis, pantothenate => CoA (M00120)
- Heme biosynthesis, plants and bacteria, glutamate => heme (M00121)
- Biotin biosynthesis, pimeloyl-ACP/CoA => biotin (M00123)
- Pyridoxal phosphate biosynthesis, erythrose-4P => pyridoxal-P (M00124)
- Lipoic acid biosynthesis, plants and bacteria, octanoyl-ACP => dihydrolipoyl-E2/H (M00881)
